Carbon metabolism - Delftia sp. HK171
KEGG pathway dhk01200
Organism: Delftia sp. HK171 (Prokaryotes > Bacteria > Betaproteobacteria > Delftia)
The steps and any description are KEGG's general ones. This genome's genes are matched to them by orthology.
Class: Pathway map

Carbon metabolism is the most basic aspect of life. This map presents an overall view of central carbon metabolism, where the number of carbons is shown for each compound denoted by a circle, excluding a cofactor (CoA, CoM, THF, or THMPT) that is replaced by an asterisk. The map contains carbon utilization pathways of glycolysis (map00010), pentose phosphate pathway (map00030), and citrate cycle (map00020), and six known carbon fixation pathways (map00710 and map00720) as well as some pathways of methane metabolism (map00680). The six carbon fixation pathways are: (1) reductive pentose phosphate cycle (Calvin cycle) in plants and cyanobacteria that perform oxygenic photosynthesis, (2) reductive citrate cycle in photosynthetic green sulfur bacteria and some chemolithoautotrophs, (3) 3-hydroxypropionate bi-cycle in photosynthetic green nonsulfur bacteria, two variants of 4-hydroxybutyrate pathways in Crenarchaeota called (4) hydroxypropionate-hydroxybutyrate cycle and (5) dicarboxylate-hydroxybutyrate cycle, and (6) reductive acetyl-CoA pathway in methanogenic bacteria.

## Citrate cycle (TCA cycle, Krebs cycle) (module M00009, complete in this genome)
1) Acetyl-CoA + Oxaloacetate <=> Citrate. Citrate + CoA <=> Acetyl-CoA + H2O + Oxaloacetate (R00351, EC 2.3.3.1, 2.3.3.5). Catalysed by citrate synthase: BO996_04050, BO996_11310, BO996_22485; 2-methylcitrate synthase: BO996_27515.
2) Citrate => Isocitrate. Citrate <=> cis-Aconitate + H2O (R01325, EC 4.2.1.3). Catalysed by aconitate hydratase 2 / 2-methylisocitrate dehydratase: BO996_11365; aconitate hydratase A / 2-methylisocitrate dehydratase: BO996_20635. Then: Isocitrate <=> cis-Aconitate + H2O (R01900, EC 4.2.1.3). Catalysed by aconitate hydratase 2 / 2-methylisocitrate dehydratase: BO996_11365; aconitate hydratase A / 2-methylisocitrate dehydratase: BO996_20635. Alternatively: Citrate <=> Isocitrate (R01324, EC 4.2.1.3). Catalysed by aconitate hydratase 2 / 2-methylisocitrate dehydratase: BO996_11365; aconitate hydratase A / 2-methylisocitrate dehydratase: BO996_20635.
3) Isocitrate => 2-Oxoglutarate. Isocitrate + NADP+ <=> Oxalosuccinate + NADPH + H+ (R01899, EC 1.1.1.42). Catalysed by isocitrate dehydrogenase: BO996_16540, BO996_16620. Then: Oxalosuccinate <=> 2-Oxoglutarate + CO2 (R00268, EC 1.1.1.42). Catalysed by isocitrate dehydrogenase: BO996_16540, BO996_16620. Alternatively: Isocitrate + NADP+ <=> 2-Oxoglutarate + CO2 + NADPH + H+ (R00267, EC 1.1.1.42). Catalysed by isocitrate dehydrogenase: BO996_16540, BO996_16620.
4) 2-Oxoglutarate + Enzyme N6-(lipoyl)lysine => [Dihydrolipoyllysine-residue succinyltransferase] S-succinyldihydrolipoyllysine. 2-Oxoglutarate + Thiamin diphosphate <=> 3-Carboxy-1-hydroxypropyl-ThPP + CO2 (R00621, EC 1.2.4.2). Catalysed by 2-oxoglutarate dehydrogenase E1 component: BO996_15785. Then: 3-Carboxy-1-hydroxypropyl-ThPP + Enzyme N6-(lipoyl)lysine <=> [Dihydrolipoyllysine-residue succinyltransferase] S-succinyldihydrolipoyllysine + Thiamin diphosphate (R03316, EC 1.2.4.2). Catalysed by 2-oxoglutarate dehydrogenase E1 component: BO996_15785. Alternatively: 2-Oxoglutarate + Enzyme N6-(lipoyl)lysine <=> [Dihydrolipoyllysine-residue succinyltransferase] S-succinyldihydrolipoyllysine + CO2 (R01700, EC 1.2.4.2). Catalysed by 2-oxoglutarate dehydrogenase E1 component: BO996_15785.
5) [Dihydrolipoyllysine-residue succinyltransferase] S-succinyldihydrolipoyllysine => Succinyl-CoA + Enzyme N6-(dihydrolipoyl)lysine. Succinyl-CoA + Enzyme N6-(dihydrolipoyl)lysine <=> CoA + [Dihydrolipoyllysine-residue succinyltransferase] S-succinyldihydrolipoyllysine (R02570, EC 2.3.1.61). Catalysed by 2-oxoglutarate dehydrogenase E2 component (dihydrolipoamide succinyltransferase): BO996_15790.
6) Enzyme N6-(dihydrolipoyl)lysine => Enzyme N6-(lipoyl)lysine. Enzyme N6-(dihydrolipoyl)lysine + NAD+ <=> Enzyme N6-(lipoyl)lysine + NADH + H+ (R07618, EC 1.8.1.4). Catalysed by dihydrolipoyl dehydrogenase: BO996_15795, BO996_18175, BO996_18385.
7) Succinyl-CoA <=> Succinate. ATP + Succinate + CoA <=> ADP + Orthophosphate + Succinyl-CoA (R00405, EC 6.2.1.5). Catalysed by succinyl-CoA synthetase alpha subunit: BO996_04405; succinyl-CoA synthetase beta subunit: BO996_04410. Alternatively: Succinyl-CoA + Acetate <=> Acetyl-CoA + Succinate (R10343, EC 2.8.3.18). Catalysed by succinyl-CoA:acetate CoA-transferase: BO996_02580.
8) Succinate <=> Fumarate. Quinone + Succinate <=> Hydroquinone + Fumarate (R02164, EC 1.3.5.1). Catalysed by succinate dehydrogenase flavoprotein subunit: BO996_11325; succinate dehydrogenase iron-sulfur subunit: BO996_11320; succinate dehydrogenase cytochrome b subunit: BO996_11335; succinate dehydrogenase membrane anchor subunit: BO996_11330.
9) Fumarate <=> (S)-Malate. (S)-Malate <=> Fumarate + H2O (R01082, EC 4.2.1.2). Catalysed by fumarate hydratase, class I: BO996_12605; fumarate hydratase, class II: fumC (BO996_07220), BO996_12610.
10) (S)-Malate <=> Oxaloacetate. (S)-Malate + NAD+ <=> Oxaloacetate + NADH + H+ (R00342, EC 1.1.1.37). Catalysed by malate dehydrogenase: BO996_11345.

## Glycolysis, core module involving three-carbon compounds (module M00002, complete in this genome)
1) Glycerone phosphate <=> D-Glyceraldehyde 3-phosphate. D-Glyceraldehyde 3-phosphate <=> Glycerone phosphate (R01015, EC 5.3.1.1). Catalysed by triosephosphate isomerase (TIM): BO996_23910.
2) D-Glyceraldehyde 3-phosphate <=> 3-Phospho-D-glyceroyl phosphate. D-Glyceraldehyde 3-phosphate + Orthophosphate + NAD+ <=> 3-Phospho-D-glyceroyl phosphate + NADH + H+ (R01061, EC 1.2.1.12). Catalysed by glyceraldehyde 3-phosphate dehydrogenase (phosphorylating): BO996_04755.
3) 3-Phospho-D-glyceroyl phosphate <=> 3-Phospho-D-glycerate. ATP + 3-Phospho-D-glycerate <=> ADP + 3-Phospho-D-glyceroyl phosphate (R01512, EC 2.7.2.3). Catalysed by phosphoglycerate kinase: BO996_04210.
4) 3-Phospho-D-glycerate <=> 2-Phospho-D-glycerate. 2-Phospho-D-glycerate <=> 3-Phospho-D-glycerate (R01518, EC 5.4.2.11). Catalysed by 2,3-bisphosphoglycerate-dependent phosphoglycerate mutase: gpmA (BO996_08570); 2,3-bisphosphoglycerate-dependent phosphoglycerate mutase: BO996_06315.
5) 2-Phospho-D-glycerate <=> Phosphoenolpyruvate. 2-Phospho-D-glycerate <=> Phosphoenolpyruvate + H2O (R00658, EC 4.2.1.11). Catalysed by enolase 1/2/3: BO996_15375, BO996_23550.
6) Phosphoenolpyruvate => Pyruvate. ATP + Pyruvate <=> ADP + Phosphoenolpyruvate (R00200, EC 2.7.1.40). Catalysed by pyruvate kinase: BO996_04710.

## Methylcitrate cycle (module M00982, complete in this genome)
1) Oxaloacetate + Propanoyl-CoA <=> 2-Methylcitrate. 2-Methylcitrate + CoA <=> Propanoyl-CoA + Oxaloacetate + H2O (R00931, EC 2.3.3.5). Catalysed by 2-methylcitrate synthase: BO996_27515.
2) 2-Methylcitrate => 2-Methyl-trans-aconitate. 2-Methylcitrate <=> 2-Methyl-trans-aconitate + H2O (R11263, EC 4.2.1.117). Catalysed by 2-methylcitrate dehydratase (2-methyl-trans-aconitate forming): BO996_16220, BO996_27510.
3) 2-Methyl-trans-aconitate <=> (Z)-But-2-ene-1,2,3-tricarboxylate (R11264, EC 5.3.3.-). Catalysed by 2-methylaconitate isomerase: BO996_16215.
4) (Z)-But-2-ene-1,2,3-tricarboxylate <=> (2S,3R)-3-Hydroxybutane-1,2,3-tricarboxylate. (2S,3R)-3-Hydroxybutane-1,2,3-tricarboxylate <=> (Z)-But-2-ene-1,2,3-tricarboxylate + H2O (R04425, EC 4.2.1.99). Catalysed by aconitate hydratase 2 / 2-methylisocitrate dehydratase: BO996_11365; aconitate hydratase A / 2-methylisocitrate dehydratase: BO996_20635.
5) (2S,3R)-3-Hydroxybutane-1,2,3-tricarboxylate <=> Succinate. (2S,3R)-3-Hydroxybutane-1,2,3-tricarboxylate <=> Pyruvate + Succinate (R00409, EC 4.1.3.30). Catalysed by isocitrate/methylisocitrate lyase: BO996_20960.
6) Succinate <=> Fumarate. Reaction R02164 (BO996_11325, BO996_11320, BO996_11335, BO996_11330), as in step 8 of module M00009.
7) Fumarate <=> (S)-Malate. Reaction R01082 (BO996_12605, fumC, BO996_12610), as in step 9 of module M00009.
8) (S)-Malate <=> Oxaloacetate. Reaction R00342 (BO996_11345), as in step 10 of module M00009.

## Pentose phosphate pathway, non-oxidative phase, fructose-6P => ribose-5P (module M00007, complete in this genome)
1) D-Fructose 6-phosphate + D-Glyceraldehyde 3-phosphate <=> D-Erythrose 4-phosphate + D-Xylulose 5-phosphate (R01067, EC 2.2.1.1). Catalysed by transketolase: BO996_03675, BO996_03680, BO996_04750.
2) D-Erythrose 4-phosphate + D-Fructose 6-phosphate <=> Sedoheptulose 7-phosphate + D-Glyceraldehyde 3-phosphate. Sedoheptulose 7-phosphate + D-Glyceraldehyde 3-phosphate <=> D-Erythrose 4-phosphate + D-Fructose 6-phosphate (R08575, EC 2.2.1.2). Catalysed by transaldolase: BO996_26540.
3) Sedoheptulose 7-phosphate + D-Glyceraldehyde 3-phosphate <=> D-Ribose 5-phosphate + D-Xylulose 5-phosphate (R01641, EC 2.2.1.1). Catalysed by transketolase: BO996_03675, BO996_03680, BO996_04750.
4) D-Xylulose 5-phosphate <=> D-Ribulose 5-phosphate. D-Ribulose 5-phosphate <=> D-Xylulose 5-phosphate (R01529, EC 5.1.3.1). Catalysed by ribulose-phosphate 3-epimerase: BO996_03645.
5) D-Ribulose 5-phosphate <=> D-Ribose 5-phosphate. D-Ribose 5-phosphate <=> D-Ribulose 5-phosphate (R01056, EC 5.3.1.6). Catalysed by ribose 5-phosphate isomerase B: BO996_20785.

## Glyoxylate cycle (module M00012, complete in this genome)
1) Acetyl-CoA + Oxaloacetate <=> Citrate. Reaction R00351 (BO996_04050, BO996_11310, BO996_22485, BO996_27515), as in step 1 of module M00009.
2) Citrate => cis-Aconitate. Reaction R01325 (BO996_11365, BO996_20635), as in step 2 of module M00009.
3) cis-Aconitate => Isocitrate. Reaction R01900 (BO996_11365, BO996_20635), as in step 2 of module M00009.
4) Isocitrate => Glyoxylate. Isocitrate <=> Succinate + Glyoxylate (R00479, EC 4.1.3.1). Catalysed by isocitrate/methylisocitrate lyase: BO996_20960.
5) Acetyl-CoA + Glyoxylate <=> (S)-Malate. (S)-Malate + CoA <=> Acetyl-CoA + H2O + Glyoxylate (R00472, EC 2.3.3.9). Catalysed by malate synthase: BO996_03385.
6) (S)-Malate <=> Oxaloacetate. Reaction R00342 (BO996_11345), as in step 10 of module M00009.

## Entner-Doudoroff pathway, glucose-6P => glyceraldehyde-3P + pyruvate (module M00008, complete in this genome)
1) beta-D-Glucose 6-phosphate => D-Glucono-1,5-lactone 6-phosphate. beta-D-Glucose 6-phosphate + NADP+ <=> D-Glucono-1,5-lactone 6-phosphate + NADPH + H+ (R02736, EC 1.1.1.363, 1.1.1.49). Catalysed by glucose-6-phosphate 1-dehydrogenase: BO996_26085.
2) D-Glucono-1,5-lactone 6-phosphate => 6-Phospho-D-gluconate. D-Glucono-1,5-lactone 6-phosphate + H2O <=> 6-Phospho-D-gluconate (R02035, EC 3.1.1.31). Catalysed by 6-phosphogluconolactonase: BO996_20620.
3) 6-Phospho-D-gluconate => 2-Dehydro-3-deoxy-6-phospho-D-gluconate. 6-Phospho-D-gluconate <=> 2-Dehydro-3-deoxy-6-phospho-D-gluconate + H2O (R02036, EC 4.2.1.12). Catalysed by phosphogluconate dehydratase: BO996_17105.
4) 2-Dehydro-3-deoxy-6-phospho-D-gluconate <=> D-Glyceraldehyde 3-phosphate + Pyruvate (R05605, EC 4.1.2.14). Catalysed by 2-dehydro-3-deoxyphosphogluconate aldolase / (4S)-4-hydroxy-2-oxoglutarate aldolase: BO996_17110.

## Glycine cleavage system (module M00621, complete in this genome)
1) Glycine + Lipoylprotein <=> [Protein]-S8-aminomethyldihydrolipoyllysine + CO2 (R03425, EC 1.4.4.2). Catalysed by glycine cleavage system P protein (glycine dehydrogenase): BO996_19405.
2) [Protein]-S8-aminomethyldihydrolipoyllysine + Tetrahydrofolate <=> Dihydrolipoylprotein + 5,10-Methylenetetrahydrofolate + Ammonia (R04125, EC 2.1.2.10). Catalysed by glycine cleavage system T protein (aminomethyltransferase): gcvT (BO996_19395).
3) Dihydrolipoylprotein => Lipoylprotein. Dihydrolipoylprotein + NAD+ <=> Lipoylprotein + NADH + H+ (R03815, EC 1.8.1.4). Catalysed by dihydrolipoyl dehydrogenase: BO996_15795, BO996_18175, BO996_18385.
4) From the substrate of step 2: Glycine + Tetrahydrofolate => Ammonia + 5,10-Methylenetetrahydrofolate. Glycine + Tetrahydrofolate + NAD+ <=> 5,10-Methylenetetrahydrofolate + Ammonia + CO2 + NADH + H+ (R01221, EC 1.4.1.27). Catalysed by glycine cleavage system P protein (glycine dehydrogenase): BO996_19405; dihydrolipoyl dehydrogenase: BO996_15795, BO996_18175, BO996_18385; glycine cleavage system T protein (aminomethyltransferase): gcvT; glycine cleavage system H protein: BO996_19400.

## Serine biosynthesis, glycerate-3P => serine (module M00020, complete in this genome)
1) 3-Phospho-D-glycerate => 3-Phosphonooxypyruvate. 3-Phospho-D-glycerate + NAD+ <=> 3-Phosphonooxypyruvate + NADH + H+ (R01513, EC 1.1.1.95). Catalysed by D-3-phosphoglycerate dehydrogenase / 2-oxoglutarate reductase: BO996_01210, BO996_07035, BO996_16055, BO996_19070, BO996_27155.
2) 3-Phosphonooxypyruvate => O-Phospho-L-serine. O-Phospho-L-serine + 2-Oxoglutarate <=> 3-Phosphonooxypyruvate + L-Glutamate (R04173, EC 2.6.1.52). Catalysed by phosphoserine aminotransferase: BO996_21440.
3) O-Phospho-L-serine => L-Serine. O-Phospho-L-serine + H2O <=> L-Serine + Orthophosphate (R00582, EC 3.1.3.3). Catalysed by phosphoserine phosphatase: BO996_13130.

## Cysteine biosynthesis, serine => cysteine (module M00021, complete in this genome)
1) L-Serine => O-Acetyl-L-serine. L-Serine + Acetyl-CoA <=> O-Acetyl-L-serine + CoA (R00586, EC 2.3.1.30). Catalysed by serine O-acetyltransferase: BO996_10750, BO996_27110.
2) O-Acetyl-L-serine + Hydrogen sulfide => L-Cysteine. O-Acetyl-L-serine + Hydrogen sulfide <=> L-Cysteine + Acetate (R00897, EC 2.5.1.47). Catalysed by cysteine synthase: BO996_07255, BO996_23775.

## Phosphate acetyltransferase-acetate kinase pathway, acetyl-CoA => acetate (module M00579, complete in this genome)
1) Acetyl-CoA <=> Acetyl phosphate. Acetyl-CoA + Orthophosphate <=> CoA + Acetyl phosphate (R00230, EC 2.3.1.8). Catalysed by phosphate acetyltransferase: BO996_03820.
2) Acetyl phosphate <=> Acetate. ATP + Acetate <=> ADP + Acetyl phosphate (R00315, EC 2.7.2.1). Catalysed by acetate kinase: BO996_03815.

## Reductive pentose phosphate cycle (Calvin cycle) (module M00165, partly present)
1) CO2 + D-Ribulose 1,5-bisphosphate => 3-Phospho-D-glycerate. Reaction R00024. No gene is listed for this step.
2) 3-Phospho-D-glycerate <=> 3-Phospho-D-glyceroyl phosphate. Reaction R01512 (BO996_04210), as in step 3 of module M00002.
3) 3-Phospho-D-glyceroyl phosphate <=> D-Glyceraldehyde 3-phosphate. Reaction R01061 (BO996_04755), as in step 2 of module M00002.
4) D-Glyceraldehyde 3-phosphate <=> Glycerone phosphate. Reaction R01015 (BO996_23910), as in step 1 of module M00002.
5) D-Glyceraldehyde 3-phosphate + Glycerone phosphate <=> D-Fructose 1,6-bisphosphate. D-Fructose 1,6-bisphosphate <=> Glycerone phosphate + D-Glyceraldehyde 3-phosphate (R01068, EC 4.1.2.13). Catalysed by fructose-bisphosphate aldolase, class II: BO996_04735.
6) D-Fructose 1,6-bisphosphate => D-Fructose 6-phosphate. D-Fructose 1,6-bisphosphate + H2O <=> D-Fructose 6-phosphate + Orthophosphate (R00762, EC 3.1.3.11). Catalysed by fructose-1,6-bisphosphatase I: BO996_14910.
7) D-Fructose 6-phosphate + D-Glyceraldehyde 3-phosphate <=> D-Erythrose 4-phosphate + D-Xylulose 5-phosphate. Reaction R01067 (BO996_03675, BO996_03680, BO996_04750), as in step 1 of module M00007.
8) D-Erythrose 4-phosphate + Glycerone phosphate => Sedoheptulose 1,7-bisphosphate. Sedoheptulose 1,7-bisphosphate <=> Glycerone phosphate + D-Erythrose 4-phosphate (R01829, EC 4.1.2.13). Catalysed by fructose-bisphosphate aldolase, class II: BO996_04735.
9) From the product of step 7: D-Erythrose 4-phosphate + D-Fructose 6-phosphate <=> Sedoheptulose 7-phosphate + D-Glyceraldehyde 3-phosphate. Reaction R08575 (BO996_26540), as in step 2 of module M00007.
10) From the product of step 8: Sedoheptulose 1,7-bisphosphate => Sedoheptulose 7-phosphate. Reaction R01845. No gene is listed for this step.
11) Sedoheptulose 7-phosphate + D-Glyceraldehyde 3-phosphate <=> D-Ribose 5-phosphate + D-Xylulose 5-phosphate. Reaction R01641 (BO996_03675, BO996_03680, BO996_04750), as in step 3 of module M00007.
12) D-Ribose 5-phosphate <=> D-Ribulose 5-phosphate. Reaction R01056 (BO996_20785), as in step 5 of module M00007.
13) From the product of step 11: D-Xylulose 5-phosphate <=> D-Ribulose 5-phosphate. Reaction R01529 (BO996_03645), as in step 4 of module M00007.
14) D-Ribulose 5-phosphate => D-Ribulose 1,5-bisphosphate. Reaction R01523. No gene is listed for this step.

## Pentose phosphate pathway (Pentose phosphate cycle) (module M00004, partly present)
1) beta-D-Glucose 6-phosphate => D-Glucono-1,5-lactone 6-phosphate. Reaction R02736 (BO996_26085), as in step 1 of module M00008. Alternatively: beta-D-Glucose 6-phosphate + NAD+ <=> D-Glucono-1,5-lactone 6-phosphate + NADH + H+ (R10907, EC 1.1.1.363). Catalysed by glucose-6-phosphate 1-dehydrogenase: BO996_26085.
2) D-Glucono-1,5-lactone 6-phosphate => 6-Phospho-D-gluconate. Reaction R02035 (BO996_20620), as in step 2 of module M00008.
3) 6-Phospho-D-gluconate => D-Ribulose 5-phosphate. Reaction R01528 or R10221. No gene is listed for this step.
4) D-Ribulose 5-phosphate <=> D-Xylulose 5-phosphate. Reaction R01529 (BO996_03645), as in step 4 of module M00007.
5) From the product of step 3: D-Ribulose 5-phosphate <=> D-Ribose 5-phosphate. Reaction R01056 (BO996_20785), as in step 5 of module M00007.
6) D-Ribose 5-phosphate + D-Xylulose 5-phosphate <=> Sedoheptulose 7-phosphate + D-Glyceraldehyde 3-phosphate. Reaction R01641 (BO996_03675, BO996_03680, BO996_04750), as in step 3 of module M00007.
7) Sedoheptulose 7-phosphate + D-Glyceraldehyde 3-phosphate <=> D-Erythrose 4-phosphate + D-Fructose 6-phosphate. Reaction R08575 (BO996_26540), as in step 2 of module M00007.
8) D-Erythrose 4-phosphate + D-Xylulose 5-phosphate <=> D-Fructose 6-phosphate + D-Glyceraldehyde 3-phosphate. Reaction R01067 (BO996_03675, BO996_03680, BO996_04750), as in step 1 of module M00007.
9) D-Fructose 6-phosphate <=> alpha-D-Glucose 6-phosphate. alpha-D-Glucose 6-phosphate <=> D-Fructose 6-phosphate (R13199, EC 5.3.1.9). Catalysed by glucose-6-phosphate isomerase: BO996_26080, BO996_26535.
10) alpha-D-Glucose 6-phosphate <=> beta-D-Glucose 6-phosphate (R02739, EC 5.3.1.9). Catalysed by glucose-6-phosphate isomerase: BO996_26080, BO996_26535.

## Formaldehyde assimilation, serine pathway (module M00346, partly present)
1) Glycine => L-Serine. 5,10-Methylenetetrahydrofolate + Glycine + H2O <=> Tetrahydrofolate + L-Serine (R00945, EC 2.1.2.1). Catalysed by glycine hydroxymethyltransferase: glyA (BO996_16865), BO996_16890, glyA (BO996_22740).
2) L-Serine => Hydroxypyruvate. L-Serine + Glyoxylate <=> Hydroxypyruvate + Glycine (R00588, EC 2.6.1.45). Catalysed by alanine-glyoxylate transaminase / serine-glyoxylate transaminase / serine-pyruvate transaminase: BO996_14135.
3) Hydroxypyruvate => D-Glycerate. Reaction R01388. No gene is listed for this step.
4) D-Glycerate => 2-Phospho-D-glycerate. D-Glycerate + ATP <=> 2-Phospho-D-glycerate + ADP (R08572, EC 2.7.1.165). Catalysed by glycerate 2-kinase: BO996_09830.
5) 2-Phospho-D-glycerate <=> Phosphoenolpyruvate. Reaction R00658 (BO996_15375, BO996_23550), as in step 5 of module M00002.
6) Phosphoenolpyruvate => Oxaloacetate. Orthophosphate + Oxaloacetate <=> H2O + Phosphoenolpyruvate + CO2 (R00345, EC 4.1.1.31). Catalysed by phosphoenolpyruvate carboxylase: BO996_10415.
7) Oxaloacetate <=> (S)-Malate. Reaction R00342 (BO996_11345), as in step 10 of module M00009.
8) (S)-Malate => L-Malyl-CoA. Reaction R01256. No gene is listed for this step.
9) L-Malyl-CoA <=> Glyoxylate. Reaction R00473. No gene is listed for this step.
10) Glyoxylate => Glycine. Reaction R00588 (BO996_14135), as in step 2 of module M00346.

## Photorespiration (module M00532, partly present)
1) D-Ribulose 1,5-bisphosphate => 2-Phosphoglycolate + 3-Phospho-D-glycerate. Reaction R03140. No gene is listed for this step.
2) 2-Phosphoglycolate => Glycolate. Reaction R01334. No gene is listed for this step.
3) Glycolate + Oxygen => Glyoxylate + Hydrogen peroxide. Reaction R00475. No gene is listed for this step.
4) Hydrogen peroxide => Oxygen. 2 Hydrogen peroxide <=> Oxygen + 2 H2O (R00009, EC 1.11.1.6). Catalysed by catalase: BO996_19040, BO996_19475.
5) From the product of step 3: Glyoxylate + L-Glutamate => 2-Oxoglutarate + Glycine. Glycine + 2-Oxoglutarate <=> Glyoxylate + L-Glutamate (R00372, EC 2.6.1.44). Catalysed by alanine-glyoxylate transaminase / serine-glyoxylate transaminase / serine-pyruvate transaminase: BO996_14135.
  Alternative to step 5: Glyoxylate => Glycine. L-Alanine + Glyoxylate <=> Pyruvate + Glycine (R00369, EC 2.6.1.44). Catalysed by alanine-glyoxylate transaminase / serine-glyoxylate transaminase / serine-pyruvate transaminase: BO996_14135.
6) Glycine => L-Serine. Reaction R00945 (glyA, BO996_16890), as in step 1 of module M00346.
7) L-Serine + Glyoxylate => Hydroxypyruvate + Glycine. Reaction R00588 (BO996_14135), as in step 2 of module M00346.
8) Hydroxypyruvate => D-Glycerate. Reaction R01388 or R01392. No gene is listed for this step.
9) D-Glycerate => 3-Phospho-D-glycerate. Reaction R01514. No gene is listed for this step.
10) From the product of step 7: Glycine => Ammonia. Reaction R01221 (BO996_19405, BO996_15795, BO996_18175, BO996_18385, gcvT, BO996_19400), as in step 4 of module M00621.

## Propanoyl-CoA metabolism, propanoyl-CoA => succinyl-CoA (module M00741, partly present)
1) Propanoyl-CoA => (S)-Methylmalonyl-CoA. ATP + Propanoyl-CoA + HCO3- <=> ADP + Orthophosphate + (S)-Methylmalonyl-CoA (R01859, EC 6.4.1.3). Catalysed by propionyl-CoA carboxylase alpha subunit: BO996_17070; propionyl-CoA carboxylase beta subunit: BO996_17065; acetyl-CoA/propionyl-CoA/long-chain acyl-CoA carboxylase, biotin carboxylase, biotin carboxyl carrier protein: BO996_26790.
2) (S)-Methylmalonyl-CoA => (R)-Methylmalonyl-CoA. Reaction R02765. No gene is listed for this step.
3) (R)-Methylmalonyl-CoA <=> Succinyl-CoA (R00833, EC 5.4.99.2). Catalysed by methylmalonyl-CoA mutase: BO996_17055.

## Further reactions
  Acetyl-CoA => Malonyl-CoA. ATP + Acetyl-CoA + HCO3- <=> ADP + Orthophosphate + Malonyl-CoA (R00742, EC 6.4.1.2). Catalysed by acetyl-CoA carboxylase, biotin carboxylase subunit: BO996_02955, BO996_05570, BO996_07515; acetyl-CoA carboxylase carboxyl transferase subunit alpha: BO996_11745; acetyl-CoA carboxylase carboxyl transferase subunit beta: BO996_24225; acetyl-CoA carboxylase biotin carboxyl carrier protein: BO996_02960, BO996_07510; acetyl-CoA/propionyl-CoA/long-chain acyl-CoA carboxylase, biotin carboxylase, biotin carboxyl carrier protein: BO996_26790.
  3-Methylfumaryl-CoA => (3S)-Citramalyl-CoA. 3-Methylfumaryl-CoA + H2O <=> (3S)-Citramalyl-CoA (R09282, EC 4.2.1.153). Catalysed by 3-methylfumaryl-CoA hydratase: BO996_02000.
  Crotonoyl-CoA <=> (S)-3-Hydroxybutanoyl-CoA. (S)-3-Hydroxybutanoyl-CoA <=> Crotonoyl-CoA + H2O (R03026, EC 4.2.1.150). Catalysed by short-chain-enoyl-CoA hydratase: BO996_04065, BO996_17140, BO996_19285.
  (S)-3-Hydroxybutanoyl-CoA <=> Acetoacetyl-CoA. (S)-3-Hydroxybutanoyl-CoA + NAD+ <=> Acetoacetyl-CoA + NADH + H+ (R01975, EC 1.1.1.35). Catalysed by 3-hydroxyacyl-CoA dehydrogenase: BO996_06825, BO996_07095, BO996_15205.
  Acetoacetyl-CoA <=> Acetyl-CoA. 2 Acetyl-CoA <=> CoA + Acetoacetyl-CoA (R00238, EC 2.3.1.16, 2.3.1.9). Catalysed by acetyl-CoA C-acetyltransferase: BO996_02025, BO996_02870, BO996_07100, BO996_15210, BO996_16290, BO996_20880, BO996_21985, BO996_28120.
  Pyruvate => Phosphoenolpyruvate. ATP + Pyruvate + H2O <=> AMP + Phosphoenolpyruvate + Orthophosphate (R00199, EC 2.7.9.2). Catalysed by pyruvate, water dikinase: BO996_23335.
  Acetoacetyl-CoA <=> (R)-3-Hydroxybutanoyl-CoA. (R)-3-Hydroxybutanoyl-CoA + NADP+ <=> Acetoacetyl-CoA + NADPH + H+ (R01977, EC 1.1.1.36). Catalysed by acetoacetyl-CoA reductase: BO996_16295.
  D-Fructose 6-phosphate => D-Fructose 1,6-bisphosphate. ATP + D-Fructose 6-phosphate <=> ADP + D-Fructose 1,6-bisphosphate (R00756, EC 2.7.1.11). Catalysed by ATP-dependent phosphofructokinase / diphosphate-dependent phosphofructokinase: BO996_24275.
  Acetate => Acetyl-CoA. ATP + Acetate + CoA <=> AMP + Diphosphate + Acetyl-CoA (R00235, EC 6.2.1.1). Catalysed by acetyl-CoA synthetase: BO996_08310, BO996_12685.
  10-Formyltetrahydrofolate => 5,10-Methenyltetrahydrofolate. 5,10-Methenyltetrahydrofolate + H2O <=> 10-Formyltetrahydrofolate + H+ (R01655, EC 3.5.4.9). Catalysed by methylenetetrahydrofolate dehydrogenase (NADP+) / methenyltetrahydrofolate cyclohydrolase: BO996_18200.
  5,10-Methenyltetrahydrofolate => 5,10-Methylenetetrahydrofolate. 5,10-Methylenetetrahydrofolate + NADP+ <=> 5,10-Methenyltetrahydrofolate + NADPH (R01220, EC 1.5.1.5). Catalysed by methylenetetrahydrofolate dehydrogenase (NADP+) / methenyltetrahydrofolate cyclohydrolase: BO996_18200.
  5,10-Methylenetetrahydrofolate => 5-Methyltetrahydrofolate. 5-Methyltetrahydrofolate + NAD+ <=> 5,10-Methylenetetrahydrofolate + NADH + H+ (R07168, EC 1.5.1.54). Catalysed by methylenetetrahydrofolate reductase (NADH): BO996_27785.
  Propanoyl-CoA => Propenoyl-CoA. Electron-transferring flavoprotein + Propanoyl-CoA <=> Reduced electron-transferring flavoprotein + Propenoyl-CoA (R04432, EC 1.3.8.1). Catalysed by butyryl-CoA dehydrogenase: BO996_28105.
  3-Oxopropanoate => Acetyl-CoA. 3-Oxopropanoate + CoA + NAD+ <=> Acetyl-CoA + CO2 + NADH + H+ (R00705, EC 1.2.1.18, 1.2.1.27). Catalysed by malonate-semialdehyde dehydrogenase (acetylating) / methylmalonate-semialdehyde dehydrogenase: BO996_04980, BO996_16790.
  3-Oxopropanoate => Acetyl-CoA. 3-Oxopropanoate + CoA + NADP+ <=> Acetyl-CoA + CO2 + NADPH + H+ (R00706, EC 1.2.1.18). Catalysed by malonate-semialdehyde dehydrogenase (acetylating) / methylmalonate-semialdehyde dehydrogenase: BO996_04980, BO996_16790.
  (S)-Malate <=> Pyruvate + CO2. (S)-Malate + NADP+ <=> Pyruvate + CO2 + NADPH + H+ (R00216, EC 1.1.1.40). Catalysed by malate dehydrogenase (oxaloacetate-decarboxylating)(NADP+): BO996_03135, BO996_09785.
  D-Ribose 5-phosphate <=> 5-Phospho-alpha-D-ribose 1-diphosphate. ATP + D-Ribose 5-phosphate <=> AMP + 5-Phospho-alpha-D-ribose 1-diphosphate (R01049, EC 2.7.6.1). Catalysed by ribose-phosphate pyrophosphokinase: BO996_25285.
  2-Oxoglutarate <=> L-Glutamate. L-Glutamate + NADP+ + H2O <=> 2-Oxoglutarate + Ammonia + NADPH + H+ (R00248, EC 1.4.1.3). Catalysed by glutamate dehydrogenase (NAD(P)+): BO996_01940.
  Pyruvate => Acetyl-CoA. Pyruvate + CoA + NAD+ <=> Acetyl-CoA + CO2 + NADH + H+ (R00209, EC 1.2.1.104). Catalysed by pyruvate dehydrogenase E1 component: BO996_11685, BO996_18185; dihydrolipoyl dehydrogenase: BO996_15795, BO996_18175, BO996_18385; pyruvate dehydrogenase E2 component (dihydrolipoyllysine-residue acetyltransferase): BO996_18180.
  Succinate semialdehyde <=> 4-Hydroxybutanoic acid. 4-Hydroxybutanoic acid + NAD+ <=> Succinate semialdehyde + NADH + H+ (R01644, EC 1.1.1.61). Catalysed by 4-hydroxybutyrate dehydrogenase: BO996_15510.
  Butanoyl-CoA => Crotonoyl-CoA. Butanoyl-CoA + FAD <=> FADH2 + Crotonoyl-CoA (R01175, EC 1.3.8.1). Catalysed by butyryl-CoA dehydrogenase: BO996_28105.
  (S)-3-Hydroxybutanoyl-CoA <=> Acetoacetyl-CoA. (S)-3-Hydroxybutanoyl-CoA + NADP+ <=> Acetoacetyl-CoA + NADPH + H+ (R01976, EC 1.1.1.157). Catalysed by 3-hydroxybutyryl-CoA dehydrogenase: BO996_06115, BO996_15075, BO996_28010.
  2-Oxoglutarate => Succinyl-CoA. 2-Oxoglutarate + CoA + NAD+ <=> Succinyl-CoA + CO2 + NADH + H+ (R08549, EC 1.2.1.105). Catalysed by 2-oxoglutarate dehydrogenase E1 component: BO996_15785; dihydrolipoyl dehydrogenase: BO996_15795, BO996_18175, BO996_18385; 2-oxoglutarate dehydrogenase E2 component (dihydrolipoamide succinyltransferase): BO996_15790.
  alpha-D-Glucose 6-phosphate <=> beta-D-Fructose 6-phosphate (R02740, EC 5.3.1.9). Catalysed by glucose-6-phosphate isomerase: BO996_26080, BO996_26535.
  L-Serine => Ammonia + Pyruvate. L-Serine <=> Pyruvate + Ammonia (R00220, EC 4.3.1.17, 4.3.1.19). Catalysed by threonine dehydratase: BO996_02415; L-serine/L-threonine ammonia-lyase: BO996_16210.
  Formate => CO2. Formate + NAD+ <=> H+ + CO2 + NADH (R00519, EC 1.17.1.9). Catalysed by formate dehydrogenase major subunit: BO996_08810, BO996_15770, BO996_15775; formate dehydrogenase iron-sulfur subunit: BO996_08805, BO996_15765; formate dehydrogenase subunit delta: BO996_08815; formate dehydrogenase subunit gamma: BO996_15760.
  D-Gluconic acid => 6-Phospho-D-gluconate. ATP + D-Gluconic acid <=> ADP + 6-Phospho-D-gluconate (R01737, EC 2.7.1.12). Catalysed by gluconokinase: BO996_17085.
  Formaldehyde => Formate. S-Formylglutathione + H2O <=> Formate + Glutathione (R00527, EC 3.1.2.12). Catalysed by S-formylglutathione hydrolase: BO996_11280.
  Formaldehyde => Formate. S-(Hydroxymethyl)glutathione + NAD+ <=> S-Formylglutathione + NADH + H+ (R06983, EC 1.1.1.284). Catalysed by S-(hydroxymethyl)glutathione dehydrogenase / alcohol dehydrogenase: BO996_11285.
  Formamide => Formate + Ammonia. Formamide + H2O <=> Formate + Ammonia (R00524, EC 3.5.1.49). Catalysed by formamidase: BO996_01860, BO996_02100.
  D-Glucono-1,5-lactone => D-Gluconic acid. D-Glucono-1,5-lactone + H2O <=> D-Gluconic acid (R01519, EC 3.1.1.17). Catalysed by gluconolactonase: BO996_19060.

## Modules complete in this genome
  Serine biosynthesis, glycerate-3P => serine (M00020)
  Cysteine biosynthesis, serine => cysteine (M00021)
  Citrate cycle, first carbon oxidation, oxaloacetate => 2-oxoglutarate (M00010)
  Citrate cycle, second carbon oxidation, 2-oxoglutarate => oxaloacetate (M00011)
  Glyoxylate cycle (M00012)
  Glycolysis, core module involving three-carbon compounds (M00002)
  PRPP biosynthesis, ribose-5P => PRPP (M00005)
  Pentose phosphate pathway, non-oxidative phase, fructose-6P => ribose-5P (M00007)
  Entner-Doudoroff pathway, glucose-6P => glyceraldehyde-3P + pyruvate (M00008)
  Citrate cycle (TCA cycle, Krebs cycle) (M00009)
  Glycine cleavage system (M00621)
  Phosphate acetyltransferase-acetate kinase pathway, acetyl-CoA => acetate (M00579)
  CAM (Crassulacean acid metabolism), dark (M00168)
  Pyruvate oxidation, pyruvate => acetyl-CoA (M00307)
  Methylcitrate cycle (M00982)
